Arachidonic acid metabolism in Synechococcus sp. (strain ATCC 27144 / PCC 6301 / SAUG 1402/1)
Subsystem of Path2Models BMID000000140495, a genome-scale metabolic model of Synechococcus sp. (strain ATCC 27144 / PCC 6301 / SAUG 1402/1). It holds 3 reactions and 2 genes.
The model assigns no subsystems; reactions are grouped by the KEGG pathway of their KEGG reaction, so a group may be only a fragment of its pathway. Arrows are two-way because the pipeline did not curate directions.

reaction | equation | compartment | EC | gene rule | PMID
Glutathione: 15-HPETE oxidoreductase | 15(S)-HPETE(1-) + 2 glutathione <=> glutathione disulfide(2-) + H2O + 15(S)-HETE(1-) | intracellular | 1.11.1.9 | syc0336_c | -
Glutathione: 5-HPETE oxidoreductase | 2 glutathione + 5(S)-HPTE <=> glutathione disulfide(2-) + H2O + 5-hydroxy-6E,8Z,11Z,14Z-icosatetraenoate | intracellular | 1.11.1.9 | syc0336_c | -
(5-Glutamyl)-peptide:amino-acid 5-glutamyltransferase | H(+) + an L-amino acid + leukotriene C4 <=> 5-L-glutamyl amino acid + leukotriene D4 | intracellular | 2.3.2.2 | syc1325_c | -

Genes: syc0336_c, syc1325_c